One subsystem of ModelinRefCondition_4ppcys (SystemsBioinformatics/cbmpy), a genome-scale metabolic model of an organism or community that the file does not name: 5 reactions.
The model file names no subsystems; reactions are grouped by the subsystem or pathway that their identifiers have in BiGG, VMH, KEGG or MetaCyc, so a group may be only a fragment of its pathway.

1. UDP-N-acetylglucosamine acyltransferase, EC 2.3.1.129
   (R)-3-Hydroxytetradecanoyl-[acyl-carrier protein] + UDP-N-acetyl-D-glucosamine <=> acyl carrier protein + UDP-3-O-(3-hydroxytetradecanoyl)-N-acetylglucosamine  (cytosol)

2. UDP-3-O-acetylglucosamine deacetylase, EC 3.5.1.108
   H2O + UDP-3-O-(3-hydroxytetradecanoyl)-N-acetylglucosamine => Acetate + UDP-3-O-(3-hydroxytetradecanoyl)-D-glucosamine  (cytosol)

3. UDP-3-O-(3-hydroxymyristoyl)glucosamine acyltransferase, EC 2.3.1.191
   (R)-3-Hydroxytetradecanoyl-[acyl-carrier protein] + UDP-3-O-(3-hydroxytetradecanoyl)-D-glucosamine => H+ + acyl carrier protein + UDP-2,3-bis(3-hydroxytetradecanoyl)glucosamine  (cytosol)

4. UDP-sugar hydrolase, EC 3.6.1.54
   H2O + UDP-2,3-bis(3-hydroxytetradecanoyl)glucosamine => 2 H+ + 2,3-Bis(3-hydroxytetradecanoyl)-beta-D-glucosaminyl 1-phosphate + UMP  (cytosol)

5. Lipid A disaccaride synthase, EC 2.4.1.182
   2,3-Bis(3-hydroxytetradecanoyl)-beta-D-glucosaminyl 1-phosphate + UDP-2,3-bis(3-hydroxytetradecanoyl)glucosamine => H+ + UDP + Lipid A Disaccharide  (cytosol)

Subsystem: Lipopolysaccharide Biosynthesis / Recycling